SRR9219842.asm1 (Gibbons-Lab/2021_microbiome_course_data): Aromatic Compounds Degradation, Nicotinic acid pathway
Organism: an organism or community that the file does not name
6 reactions and 3 genes.
The model file names no subsystems; reactions are grouped by the subsystem or pathway that their identifiers have in BiGG, VMH, KEGG or MetaCyc, so a group may be only a fragment of its pathway.

- Nicotinate + 0.5 O2 → 6-Hydroxynicotinate in the cytosol. Nicotinic acid 6 Hydroxylase, encoded by k141_363_30 and k141_363_32.
- 6-Hydroxynicotinate + 2 H+ + Nicotinamide adenine dinucleotide - reduced + O2 → CO2 + 2,5-Dihydroxypyridine + H2O + Nicotinamide adenine dinucleotide in the cytosol. 6 hydroxynicotinic acid monooxygenase (EC 1.14.13.114), encoded by k141_768_2.
- 2,5-Dihydroxypyridine + O2 → H+ + N-Formyl maleamic acid in the cytosol. 2 5 dihydroxypyridine dioxygenase (EC 1.13.11.9), no gene assigned.
- H2O + N-Formyl maleamic acid → Formate + H+ + Maleamate in the cytosol. N Formyl maleate deformylase (EC 3.5.1.106), no gene assigned.
- H2O + Maleamate → Maleate + Ammonium in the cytosol. Pyrazinamidase (EC 3.5.1.107), no gene assigned.
- Maleate ⇌ Fumarate in the cytosol. Maleate cis trans isomerase (EC 5.2.1.1), no gene assigned.

Genes: k141_768_2, k141_363_30, k141_363_32